One subsystem of cochliobolus_maize_leaf_community (niazchebuet/mazie_CH), a genome-scale metabolic model of an organism or community that the file does not name: 303 reactions and 426 genes (part 12 of 15).
The model file names no subsystems; reactions are grouped by the subsystem or pathway that their identifiers have in BiGG, VMH, KEGG or MetaCyc, so a group may be only a fragment of its pathway.

17. ATP phosphohydrolase
   14 H+ [thylakoid lumen] + 3 Orthophosphate [q] + 3 ADP [q] => 3 H2O [q] + 14 H+ [q] + 3 ATP [q]
   Genes: GRMZM2G027860 or GRMZM2G135236 or GRMZM2G027860 or GRMZM2G177107 or GRMZM2G027860 or GRMZM2G037335 or GRMZM2G027860 or GRMZM2G006894 or GRMZM2G027860 or GRMZM2G019404 or GRMZM2G027860 or GRMZM2G035520 or GRMZM2G027860 or GRMZM2G104325 or GRMZM2G027860 or GRMZM2G329636 or GRMZM2G027860 or GRMZM2G017305 or GRMZM2G027860 or AC220999.3_FG006 or GRMZM2G135236 or GRMZM2G177107 or GRMZM2G135236 or GRMZM2G037335 or GRMZM2G135236 or GRMZM2G006894 or GRMZM2G135236 or GRMZM2G019404 or GRMZM2G135236 or GRMZM2G035520 or GRMZM2G135236 or GRMZM2G104325 or GRMZM2G135236 or GRMZM2G329636 or GRMZM2G135236 or GRMZM2G017305 or GRMZM2G135236 or AC220999.3_FG006 or GRMZM2G177107 or GRMZM2G037335 or GRMZM2G177107 or GRMZM2G006894 or GRMZM2G177107 or GRMZM2G019404 or GRMZM2G177107 or GRMZM2G035520 or GRMZM2G177107 or GRMZM2G104325 or GRMZM2G177107 or GRMZM2G329636 or GRMZM2G177107 or GRMZM2G017305 or GRMZM2G177107 or AC220999.3_FG006 or GRMZM2G037335 or GRMZM2G006894 or GRMZM2G037335 or GRMZM2G019404 or GRMZM2G037335 or GRMZM2G035520 or GRMZM2G037335 or GRMZM2G104325 or GRMZM2G037335 or GRMZM2G329636 or GRMZM2G037335 or GRMZM2G017305 or GRMZM2G037335 or AC220999.3_FG006 or GRMZM2G006894 or GRMZM2G019404 or GRMZM2G006894 or GRMZM2G035520 or GRMZM2G006894 or GRMZM2G104325 or GRMZM2G006894 or GRMZM2G329636 or GRMZM2G006894 or GRMZM2G017305 or GRMZM2G006894 or AC220999.3_FG006 or GRMZM2G019404 or GRMZM2G035520 or GRMZM2G019404 or GRMZM2G104325 or GRMZM2G019404 or GRMZM2G329636 or GRMZM2G019404 or GRMZM2G017305 or GRMZM2G019404 or AC220999.3_FG006 or GRMZM2G035520 or GRMZM2G104325 or GRMZM2G035520 or GRMZM2G329636 or GRMZM2G035520 or GRMZM2G017305 or GRMZM2G035520 or AC220999.3_FG006 or GRMZM2G104325 or GRMZM2G329636 or GRMZM2G104325 or GRMZM2G017305 or GRMZM2G104325 or AC220999.3_FG006 or GRMZM2G329636 or GRMZM2G017305 or GRMZM2G329636 or AC220999.3_FG006 or GRMZM2G017305 or AC220999.3_FG006 or GRMZM2G145599 or GRMZM2G116858 or GRMZM2G073401 or GRMZM2G035063 or GRMZM2G073401 or GRMZM2G410812 or GRMZM2G035063 or GRMZM2G410812 or GRMZM2G027995 or (GRMZM2G038126 and GRMZM2G090904) or GRMZM5G836471 or GRMZM2G008622 or GRMZM2G006894 or GRMZM2G085236 or GRMZM2G148492 or GRMZM2G413774 or GRMZM2G149994 or GRMZM2G111462 or GRMZM2G125424 or GRMZM2G123922 or GRMZM2G455476 or GRMZM2G319138 or GRMZM5G845163 or GRMZM2G333183 or GRMZM2G165757 or GRMZM2G357034 or cip1 or GRMZM5G825266 or GRMZM2G081541 or GRMZM2G014282 or GRMZM2G012465 or GRMZM2G063060 or GRMZM2G361256 or GRMZM5G891159 or GRMZM2G131785 or GRMZM2G006178 or GRMZM2G162968 or GRMZM2G320206 or GRMZM2G131309 or GRMZM2G074037 or GRMZM2G076526 or GRMZM2G366146 or GRMZM2G036826 or GRMZM2G166889 or GRMZM2G113203 or GRMZM2G475360 or mrpa3 or GRMZM2G081573 or GRMZM5G874756 or GRMZM2G111511 or GRMZM2G143756 or GRMZM2G014089 or GRMZM2G004040 or GRMZM2G361066 or GRMZM2G400533 or GRMZM5G892675 or GRMZM2G096764 or GRMZM2G060045 or GRMZM2G474658 or GRMZM2G163658 or GRMZM2G157564 or GRMZM2G060824 or GRMZM2G451483 or GRMZM2G155746 or GRMZM2G082385 or GRMZM5G843537 or GRMZM2G153961 or GRMZM2G327032 or GRMZM2G142870 or GRMZM2G058491 or IDP88 or GRMZM2G119345 or GRMZM2G085111 or GRMZM2G113056 or GRMZM2G415529 or lon1 or GRMZM2G040079 or GRMZM2G096952 or GRMZM5G832772 or GRMZM2G355523 or GRMZM2G479906 or GRMZM2G334162 or GRMZM2G319125 or GRMZM5G868168 or GRMZM2G077361 or GRMZM5G817964 or mha1 or GRMZM2G018074 or hsp101 or GRMZM2G405052 or GRMZM2G036940 or AC188710.4_FGP006 or GRMZM2G032505 or GRMZM2G534116 or GRMZM2G029506 or GRMZM2G310144 or AC209050.3_FGP001 or GRMZM2G075584 or GRMZM2G126361 or GRMZM2G134749 or GRMZM2G453388 or GRMZM2G099619 or GRMZM2G013890 or GRMZM2G064603 or GRMZM2G027282 or GRMZM2G135291 or GRMZM2G072865 or GRMZM5G843192 or GRMZM2G172230 or GRMZM2G049021 or GRMZM2G060561 or GRMZM2G158136 or GRMZM2G432480 or GRMZM2G042758 or AC233949.1_FGP004 or GRMZM2G177314 or GRMZM2G072071 or GRMZM2G146034 or GRMZM2G003411 or GRMZM2G343139 or GRMZM2G046024 or GRMZM2G451792 or GRMZM2G075336 or GRMZM2G004748 or GRMZM2G163193 or GRMZM2G103186 or GRMZM2G091478 or GRMZM2G341058 or GRMZM2G031954 or GRMZM2G441722 or GRMZM2G139894 or GRMZM2G315264 or GRMZM2G421495 or GRMZM2G126453 or GRMZM2G308860 or GRMZM2G086730 or GRMZM2G066101 or GRMZM2G094490 or GRMZM2G143139 or GRMZM5G874955 or GRMZM2G463032 or GRMZM2G156069 or GRMZM2G349243 or AC233882.1_FGP003 or GRMZM5G833207 or GRMZM2G035276 or GRMZM2G025860 or GRMZM2G000614 or GRMZM2G049877 or GRMZM2G006452 or GRMZM2G432390 or GRMZM2G375807 or GRMZM2G074241 or GRMZM2G049351 or GRMZM5G874082 or GRMZM2G009464 or GRMZM2G035520 or GRMZM2G119894 or GRMZM2G118243 or GRMZM2G159307 or GRMZM2G018607 or GRMZM2G144821 or GRMZM2G052403 or GRMZM2G105570 or GRMZM2G116634 or GRMZM2G387383 or GRMZM2G157621 or GRMZM2G109527 or GRMZM2G167658 or GRMZM2G365957 or GRMZM2G001084 or GRMZM2G149567 or GRMZM2G388539 or GRMZM2G479018 or GRMZM2G177812 or GRMZM2G032218 or GRMZM2G084181 or GRMZM2G407032 or GRMZM2G329222 or GRMZM2G461593 or GRMZM5G851215 or GRMZM2G072850 or mha2 or GRMZM2G391815 or GRMZM2G135199 or GRMZM2G036765 or GRMZM2G430675 or GRMZM5G870629 or GRMZM2G142249 or GRMZM2G315375 or GRMZM2G416069 or GRMZM2G477872 or AC234203.1_FGP004 or GRMZM2G099542 or GRMZM2G143625 or GRMZM2G130121 or GRMZM2G042074 or GRMZM2G109121 or GRMZM2G320325 or GRMZM2G032936 or GRMZM2G054332 or GRMZM2G401769 or GRMZM5G813886 or GRMZM2G703490 or lpa1 or GRMZM2G008122 or GRMZM2G455557 or GRMZM2G148374 or GRMZM2G172183 or GRMZM2G068259 or GRMZM5G862663 or GRMZM2G157018 or GRMZM5G862663 or GRMZM5G825759 or GRMZM5G862663 or GRMZM2G000223 or GRMZM5G862663 or AC199911.5_FGP001 or GRMZM5G862663 or GRMZM2G398062 or GRMZM5G862663 or GRMZM2G059117 or GRMZM5G862663 or GRMZM2G078468 or GRMZM5G862663 or GRMZM2G326945 or GRMZM5G862663 or GRMZM2G008232 or GRMZM5G862663 or GRMZM2G158131 or GRMZM5G862663 or GRMZM2G158766 or GRMZM5G862663 or GRMZM2G063271 or GRMZM5G862663 or GRMZM2G319074 or GRMZM5G862663 or atpI or GRMZM5G862663 or atpB or GRMZM5G862663 or atp4 or GRMZM5G862663 or GRMZM2G036685 or GRMZM5G862663 or GRMZM2G079777 or GRMZM5G862663 or GRMZM2G305757 or GRMZM5G862663 or GRMZM2G359735 or GRMZM5G862663 or vpp1 or GRMZM5G862663 or GRMZM2G066111 or GRMZM5G862663 or atpH or GRMZM5G862663 or GRMZM2G109418 or GRMZM5G862663 or GRMZM2G470035 or GRMZM5G862663 or GRMZM2G094497 or GRMZM5G862663 or sal1 or GRMZM5G862663 or GRMZM2G080423 or GRMZM5G862663 or GRMZM2G321725 or GRMZM5G862663 or GRMZM2G048375 or GRMZM5G862663 or GRMZM2G391833 or GRMZM5G862663 or GRMZM2G021331 or GRMZM5G862663 or GRMZM2G150367 or GRMZM5G862663 or GRMZM2G372709 or GRMZM5G862663 or AC194341.4_FGP002 or GRMZM5G862663 or GRMZM2G157758 or GRMZM5G862663 or GRMZM5G867882 or GRMZM5G862663 or GRMZM2G030167 or GRMZM5G862663 or GRMZM2G070807 or GRMZM5G862663 or GRMZM5G898887 or GRMZM5G862663 or GRMZM2G354621 or GRMZM5G862663 or GRMZM2G354615 or GRMZM5G862663 or GRMZM2G138220 or GRMZM5G862663 or GRMZM2G048907 or GRMZM5G862663 or GRMZM2G019999 or GRMZM5G862663 or GRMZM5G893252 or GRMZM5G862663 or atp6 or GRMZM5G862663 or GRMZM2G332102 or GRMZM5G862663 or GRMZM2G701024 or GRMZM5G862663 or GRMZM2G181151 or GRMZM5G862663 or GRMZM2G701207 or GRMZM5G862663 or GRMZM2G062854 or GRMZM5G862663 or GRMZM2G401040 or GRMZM5G862663 or GRMZM2G128877 or GRMZM5G862663 or GRMZM2G391831 or GRMZM5G862663 or GRMZM2G364172 or GRMZM5G862663 or GRMZM2G118558 or GRMZM5G862663 or GRMZM2G156068 or GRMZM5G862663 or GRMZM2G042380 or GRMZM5G862663 or GRMZM2G025171 or GRMZM5G862663 or GRMZM2G114052 or GRMZM5G862663 or GRMZM2G421857 or GRMZM5G862663 or GRMZM2G470307 or GRMZM5G862663 or GRMZM2G078839 or GRMZM5G862663 or GRMZM2G028774 or GRMZM5G862663 or GRMZM2G016068 or GRMZM5G862663 or GRMZM2G069229 or GRMZM5G862663 or GRMZM2G041275 or GRMZM5G862663 or GRMZM2G070360 or GRMZM5G862663 or GRMZM2G052088 or GRMZM5G862663 or GRMZM2G042078 or GRMZM5G862663 or GRMZM2G143234 or GRMZM5G862663 or GRMZM2G143128 or GRMZM5G862663 or GRMZM2G011980 or GRMZM5G862663 or GRMZM2G449987 or GRMZM5G862663 or GRMZM2G021635 or GRMZM5G862663 or GRMZM2G154344 or GRMZM5G862663 or GRMZM2G100872 or GRMZM5G862663 or GRMZM2G015844 or GRMZM5G862663 or GRMZM2G171628 or GRMZM5G862663 or GRMZM2G336839 or GRMZM5G862663 or GRMZM2G429727 or GRMZM5G862663 or GRMZM2G163233 or GRMZM5G862663 or GRMZM2G146292 or GRMZM5G862663 or GRMZM2G331417 or GRMZM5G862663 or GRMZM2G367206 or GRMZM5G862663 or GRMZM2G319022 or GRMZM5G862663 or GRMZM2G069458 or GRMZM5G862663 or GRMZM2G009638 or GRMZM5G862663 or GRMZM2G086869 or GRMZM5G862663 or GRMZM2G045550 or GRMZM5G862663 or GRMZM2G041456 or GRMZM5G862663 or GRMZM2G475897 or GRMZM5G862663 or ndhK or GRMZM5G862663 or GRMZM2G448389 or GRMZM5G862663 or GRMZM2G093855 or GRMZM5G862663 or GRMZM2G131575 or GRMZM2G157018 or GRMZM5G825759 or GRMZM2G157018 or GRMZM2G000223 or GRMZM2G157018 or AC199911.5_FGP001 or GRMZM2G157018 or GRMZM2G398062 or GRMZM2G157018 or GRMZM2G059117 or GRMZM2G157018 or GRMZM2G078468 or GRMZM2G157018 or GRMZM2G326945 or GRMZM2G157018 or GRMZM2G008232 or GRMZM2G157018 or GRMZM2G158131 or GRMZM2G157018 or GRMZM2G158766 or GRMZM2G157018 or GRMZM2G063271 or GRMZM2G157018 or GRMZM2G319074 or GRMZM2G157018 or atpI or GRMZM2G157018 or atpB or GRMZM2G157018 or atp4 or GRMZM2G157018 or GRMZM2G036685 or GRMZM2G157018 or GRMZM2G079777 or GRMZM2G157018 or GRMZM2G305757 or GRMZM2G157018 or GRMZM2G359735 or GRMZM2G157018 or vpp1 or GRMZM2G157018 or GRMZM2G066111 or GRMZM2G157018 or atpH or GRMZM2G157018 or GRMZM2G109418 or GRMZM2G157018 or GRMZM2G470035 or GRMZM2G157018 or GRMZM2G094497 or GRMZM2G157018 or sal1 or GRMZM2G157018 or GRMZM2G080423 or GRMZM2G157018 or GRMZM2G321725 or GRMZM2G157018 or GRMZM2G048375 or GRMZM2G157018 or GRMZM2G391833 or GRMZM2G157018 or GRMZM2G021331 or GRMZM2G157018 or GRMZM2G150367 or GRMZM2G157018 or GRMZM2G372709 or GRMZM2G157018 or AC194341.4_FGP002 or GRMZM2G157018 or GRMZM2G157758 or GRMZM2G157018 or GRMZM5G867882 or GRMZM2G157018 or GRMZM2G030167 or GRMZM2G157018 or GRMZM2G070807 or GRMZM2G157018 or GRMZM5G898887 or GRMZM2G157018 or GRMZM2G354621 or GRMZM2G157018 or GRMZM2G354615 or GRMZM2G157018 or GRMZM2G138220 or GRMZM2G157018 or GRMZM2G048907 or GRMZM2G157018 or GRMZM2G019999 or GRMZM2G157018 or GRMZM5G893252 or GRMZM2G157018 or atp6 or GRMZM2G157018 or GRMZM2G332102 or GRMZM2G157018 or GRMZM2G701024 or GRMZM2G157018 or GRMZM2G181151 or GRMZM2G157018 or GRMZM2G701207 or GRMZM2G157018 or GRMZM2G062854 or GRMZM2G157018 or GRMZM2G401040 or GRMZM2G157018 or GRMZM2G128877 or GRMZM2G157018 or GRMZM2G391831 or GRMZM2G157018 or GRMZM2G364172 or GRMZM2G157018 or GRMZM2G118558 or GRMZM2G157018 or GRMZM2G156068 or GRMZM2G157018 or GRMZM2G042380 or GRMZM2G157018 or GRMZM2G025171 or GRMZM2G157018 or GRMZM2G114052 or GRMZM2G157018 or GRMZM2G421857 or GRMZM2G157018 or GRMZM2G470307 or GRMZM2G157018 or GRMZM2G078839 or GRMZM2G157018 or GRMZM2G028774 or GRMZM2G157018 or GRMZM2G016068 or GRMZM2G157018 or GRMZM2G069229 or GRMZM2G157018 or GRMZM2G041275 or GRMZM2G157018 or GRMZM2G070360 or GRMZM2G157018 or GRMZM2G052088 or GRMZM2G157018 or GRMZM2G042078 or GRMZM2G157018 or GRMZM2G143234 or GRMZM2G157018 or GRMZM2G143128 or GRMZM2G157018 or GRMZM2G011980 or GRMZM2G157018 or GRMZM2G449987 or GRMZM2G157018 or GRMZM2G021635 or GRMZM2G157018 or GRMZM2G154344 or GRMZM2G157018 or GRMZM2G100872 or GRMZM2G157018 or GRMZM2G015844 or GRMZM2G157018 or GRMZM2G171628 or GRMZM2G157018 or GRMZM2G336839 or GRMZM2G157018 or GRMZM2G429727 or GRMZM2G157018 or GRMZM2G163233 or GRMZM2G157018 or GRMZM2G146292 or GRMZM2G157018 or GRMZM2G331417 or GRMZM2G157018 or GRMZM2G367206 or GRMZM2G157018 or GRMZM2G319022 or GRMZM2G157018 or GRMZM2G069458 or GRMZM2G157018 or GRMZM2G009638 or GRMZM2G157018 or GRMZM2G086869 or GRMZM2G157018 or GRMZM2G045550 or GRMZM2G157018 or GRMZM2G041456 or GRMZM2G157018 or GRMZM2G475897 or GRMZM2G157018 or ndhK or GRMZM2G157018 or GRMZM2G448389 or GRMZM2G157018 or GRMZM2G093855 or GRMZM2G157018 or GRMZM2G131575 or GRMZM5G825759 or GRMZM2G000223 or GRMZM5G825759 or AC199911.5_FGP001 or GRMZM5G825759 or GRMZM2G398062 or GRMZM5G825759 or GRMZM2G059117 or GRMZM5G825759 or GRMZM2G078468 or GRMZM5G825759 or GRMZM2G326945 or GRMZM5G825759 or GRMZM2G008232 or GRMZM5G825759 or GRMZM2G158131 or GRMZM5G825759 or GRMZM2G158766 or GRMZM5G825759 or GRMZM2G063271 or GRMZM5G825759 or GRMZM2G319074 or GRMZM5G825759 or atpI or GRMZM5G825759 or atpB or GRMZM5G825759 or atp4 or GRMZM5G825759 or GRMZM2G036685 or GRMZM5G825759 or GRMZM2G079777 or GRMZM5G825759 or GRMZM2G305757 or GRMZM5G825759 or GRMZM2G359735 or GRMZM5G825759 or vpp1 or GRMZM5G825759 or GRMZM2G066111 or GRMZM5G825759 or atpH or GRMZM5G825759 or GRMZM2G109418 or GRMZM5G825759 or GRMZM2G470035 or GRMZM5G825759 or GRMZM2G094497 or GRMZM5G825759 or sal1 or GRMZM5G825759 or GRMZM2G080423 or GRMZM5G825759 or GRMZM2G321725 or GRMZM5G825759 or GRMZM2G048375 or GRMZM5G825759 or GRMZM2G391833 or GRMZM5G825759 or GRMZM2G021331 or GRMZM5G825759 or GRMZM2G150367 or GRMZM5G825759 or GRMZM2G372709 or GRMZM5G825759 or AC194341.4_FGP002 or GRMZM5G825759 or GRMZM2G157758 or GRMZM5G825759 or GRMZM5G867882 or GRMZM5G825759 or GRMZM2G030167 or GRMZM5G825759 or GRMZM2G070807 or GRMZM5G825759 or GRMZM5G898887 or GRMZM5G825759 or GRMZM2G354621 or GRMZM5G825759 or GRMZM2G354615 or GRMZM5G825759 or GRMZM2G138220 or GRMZM5G825759 or GRMZM2G048907 or GRMZM5G825759 or GRMZM2G019999 or GRMZM5G825759 or GRMZM5G893252 or GRMZM5G825759 or atp6 or GRMZM5G825759 or GRMZM2G332102 or GRMZM5G825759 or GRMZM2G701024 or GRMZM5G825759 or GRMZM2G181151 or GRMZM5G825759 or GRMZM2G701207 or GRMZM5G825759 or GRMZM2G062854 or GRMZM5G825759 or GRMZM2G401040 or GRMZM5G825759 or GRMZM2G128877 or GRMZM5G825759 or GRMZM2G391831 or GRMZM5G825759 or GRMZM2G364172 or GRMZM5G825759 or GRMZM2G118558 or GRMZM5G825759 or GRMZM2G156068 or GRMZM5G825759 or GRMZM2G042380 or GRMZM5G825759 or GRMZM2G025171 or GRMZM5G825759 or GRMZM2G114052 or GRMZM5G825759 or GRMZM2G421857 or GRMZM5G825759 or GRMZM2G470307 or GRMZM5G825759 or GRMZM2G078839 or GRMZM5G825759 or GRMZM2G028774 or GRMZM5G825759 or GRMZM2G016068 or GRMZM5G825759 or GRMZM2G069229 or GRMZM5G825759 or GRMZM2G041275 or GRMZM5G825759 or GRMZM2G070360 or GRMZM5G825759 or GRMZM2G052088 or GRMZM5G825759 or GRMZM2G042078 or GRMZM5G825759 or GRMZM2G143234 or GRMZM5G825759 or GRMZM2G143128 or GRMZM5G825759 or GRMZM2G011980 or GRMZM5G825759 or GRMZM2G449987 or GRMZM5G825759 or GRMZM2G021635 or GRMZM5G825759 or GRMZM2G154344 or GRMZM5G825759 or GRMZM2G100872 or GRMZM5G825759 or GRMZM2G015844 or GRMZM5G825759 or GRMZM2G171628 or GRMZM5G825759 or GRMZM2G336839 or GRMZM5G825759 or GRMZM2G429727 or GRMZM5G825759 or GRMZM2G163233 or GRMZM5G825759 or GRMZM2G146292 or GRMZM5G825759 or GRMZM2G331417 or GRMZM5G825759 or GRMZM2G367206 or GRMZM5G825759 or GRMZM2G319022 or GRMZM5G825759 or GRMZM2G069458 or GRMZM5G825759 or GRMZM2G009638 or GRMZM5G825759 or GRMZM2G086869 or GRMZM5G825759 or GRMZM2G045550 or GRMZM5G825759 or GRMZM2G041456 or GRMZM5G825759 or GRMZM2G475897 or GRMZM5G825759 or ndhK or GRMZM5G825759 or GRMZM2G448389 or GRMZM5G825759 or GRMZM2G093855 or GRMZM5G825759 or GRMZM2G131575 or GRMZM2G000223 or AC199911.5_FGP001 or GRMZM2G000223 or GRMZM2G398062 or GRMZM2G000223 or GRMZM2G059117 or GRMZM2G000223 or GRMZM2G078468 or GRMZM2G000223 or GRMZM2G326945 or GRMZM2G000223 or GRMZM2G008232 or GRMZM2G000223 or GRMZM2G158131 or GRMZM2G000223 or GRMZM2G158766 or GRMZM2G000223 or GRMZM2G063271 or GRMZM2G000223 or GRMZM2G319074 or GRMZM2G000223 or atpI or GRMZM2G000223 or atpB or GRMZM2G000223 or atp4 or GRMZM2G000223 or GRMZM2G036685 or GRMZM2G000223 or GRMZM2G079777 or GRMZM2G000223 or GRMZM2G305757 or GRMZM2G000223 or GRMZM2G359735 or GRMZM2G000223 or vpp1 or GRMZM2G000223 or GRMZM2G066111 or GRMZM2G000223 or atpH or GRMZM2G000223 or GRMZM2G109418 or GRMZM2G000223 or GRMZM2G470035 or GRMZM2G000223 or GRMZM2G094497 or GRMZM2G000223 or sal1 or GRMZM2G000223 or GRMZM2G080423 or GRMZM2G000223 or GRMZM2G321725 or GRMZM2G000223 or GRMZM2G048375 or GRMZM2G000223 or GRMZM2G391833 or GRMZM2G000223 or GRMZM2G021331 or GRMZM2G000223 or GRMZM2G150367 or GRMZM2G000223 or GRMZM2G372709 or GRMZM2G000223 or AC194341.4_FGP002 or GRMZM2G000223 or GRMZM2G157758 or GRMZM2G000223 or GRMZM5G867882 or GRMZM2G000223 or GRMZM2G030167 or GRMZM2G000223 or GRMZM2G070807 or GRMZM2G000223 or GRMZM5G898887 or GRMZM2G000223 or GRMZM2G354621 or GRMZM2G000223 or GRMZM2G354615 or GRMZM2G000223 or GRMZM2G138220 or GRMZM2G000223 or GRMZM2G048907 or GRMZM2G000223 or GRMZM2G019999 or GRMZM2G000223 or GRMZM5G893252 or GRMZM2G000223 or atp6 or GRMZM2G000223 or GRMZM2G332102 or GRMZM2G000223 or GRMZM2G701024 or GRMZM2G000223 or GRMZM2G181151 or GRMZM2G000223 or GRMZM2G701207 or GRMZM2G000223 or GRMZM2G062854 or GRMZM2G000223 or GRMZM2G401040 or GRMZM2G000223 or GRMZM2G128877 or GRMZM2G000223 or GRMZM2G391831 or GRMZM2G000223 or GRMZM2G364172 or GRMZM2G000223 or GRMZM2G118558 or GRMZM2G000223 or GRMZM2G156068 or GRMZM2G000223 or GRMZM2G042380 or GRMZM2G000223 or GRMZM2G025171 or GRMZM2G000223 or GRMZM2G114052 or GRMZM2G000223 or GRMZM2G421857 or GRMZM2G000223 or GRMZM2G470307 or GRMZM2G000223 or GRMZM2G078839 or GRMZM2G000223 or GRMZM2G028774 or GRMZM2G000223 or GRMZM2G016068 or GRMZM2G000223 or GRMZM2G069229 or GRMZM2G000223 or GRMZM2G041275 or GRMZM2G000223 or GRMZM2G070360 or GRMZM2G000223 or GRMZM2G052088 or GRMZM2G000223 or GRMZM2G042078 or GRMZM2G000223 or GRMZM2G143234 or GRMZM2G000223 or GRMZM2G143128 or GRMZM2G000223 or GRMZM2G011980 or GRMZM2G000223 or GRMZM2G449987 or GRMZM2G000223 or GRMZM2G021635 or GRMZM2G000223 or GRMZM2G154344 or GRMZM2G000223 or GRMZM2G100872 or GRMZM2G000223 or GRMZM2G015844 or GRMZM2G000223 or GRMZM2G171628 or GRMZM2G000223 or GRMZM2G336839 or GRMZM2G000223 or GRMZM2G429727 or GRMZM2G000223 or GRMZM2G163233 or GRMZM2G000223 or GRMZM2G146292 or GRMZM2G000223 or GRMZM2G331417 or GRMZM2G000223 or GRMZM2G367206 or GRMZM2G000223 or GRMZM2G319022 or GRMZM2G000223 or GRMZM2G069458 or GRMZM2G000223 or GRMZM2G009638 or GRMZM2G000223 or GRMZM2G086869 or GRMZM2G000223 or GRMZM2G045550 or GRMZM2G000223 or GRMZM2G041456 or GRMZM2G000223 or GRMZM2G475897 or GRMZM2G000223 or ndhK or GRMZM2G000223 or GRMZM2G448389 or GRMZM2G000223 or GRMZM2G093855 or GRMZM2G000223 or GRMZM2G131575 or AC199911.5_FGP001 or GRMZM2G398062 or AC199911.5_FGP001 or GRMZM2G059117 or AC199911.5_FGP001 or GRMZM2G078468 or AC199911.5_FGP001 or GRMZM2G326945 or AC199911.5_FGP001 or GRMZM2G008232 or AC199911.5_FGP001 or GRMZM2G158131 or AC199911.5_FGP001 or GRMZM2G158766 or AC199911.5_FGP001 or GRMZM2G063271 or AC199911.5_FGP001 or GRMZM2G319074 or AC199911.5_FGP001 or atpI or AC199911.5_FGP001 or atpB or AC199911.5_FGP001 or atp4 or AC199911.5_FGP001 or GRMZM2G036685 or AC199911.5_FGP001 or GRMZM2G079777 or AC199911.5_FGP001 or GRMZM2G305757 or AC199911.5_FGP001 or GRMZM2G359735 or AC199911.5_FGP001 or vpp1 or AC199911.5_FGP001 or GRMZM2G066111 or AC199911.5_FGP001 or atpH or AC199911.5_FGP001 or GRMZM2G109418 or AC199911.5_FGP001 or GRMZM2G470035 or AC199911.5_FGP001 or GRMZM2G094497 or AC199911.5_FGP001 or sal1 or AC199911.5_FGP001 or GRMZM2G080423 or AC199911.5_FGP001 or GRMZM2G321725 or AC199911.5_FGP001 or GRMZM2G048375 or AC199911.5_FGP001 or GRMZM2G391833 or AC199911.5_FGP001 or GRMZM2G021331 or AC199911.5_FGP001 or GRMZM2G150367 or AC199911.5_FGP001 or GRMZM2G372709 or AC199911.5_FGP001 or AC194341.4_FGP002 or AC199911.5_FGP001 or GRMZM2G157758 or AC199911.5_FGP001 or GRMZM5G867882 or AC199911.5_FGP001 or GRMZM2G030167 or AC199911.5_FGP001 or GRMZM2G070807 or AC199911.5_FGP001 or GRMZM5G898887 or AC199911.5_FGP001 or GRMZM2G354621 or AC199911.5_FGP001 or GRMZM2G354615 or AC199911.5_FGP001 or GRMZM2G138220 or AC199911.5_FGP001 or GRMZM2G048907 or AC199911.5_FGP001 or GRMZM2G019999 or AC199911.5_FGP001 or GRMZM5G893252 or AC199911.5_FGP001 or atp6 or AC199911.5_FGP001 or GRMZM2G332102 or AC199911.5_FGP001 or GRMZM2G701024 or AC199911.5_FGP001 or GRMZM2G181151 or AC199911.5_FGP001 or GRMZM2G701207 or AC199911.5_FGP001 or GRMZM2G062854 or AC199911.5_FGP001 or GRMZM2G401040 or AC199911.5_FGP001 or GRMZM2G128877 or AC199911.5_FGP001 or GRMZM2G391831 or AC199911.5_FGP001 or GRMZM2G364172 or AC199911.5_FGP001 or GRMZM2G118558 or AC199911.5_FGP001 or GRMZM2G156068 or AC199911.5_FGP001 or GRMZM2G042380 or AC199911.5_FGP001 or GRMZM2G025171 or AC199911.5_FGP001 or GRMZM2G114052 or AC199911.5_FGP001 or GRMZM2G421857 or AC199911.5_FGP001 or GRMZM2G470307 or AC199911.5_FGP001 or GRMZM2G078839 or AC199911.5_FGP001 or GRMZM2G028774 or AC199911.5_FGP001 or GRMZM2G016068 or AC199911.5_FGP001 or GRMZM2G069229 or AC199911.5_FGP001 or GRMZM2G041275 or AC199911.5_FGP001 or GRMZM2G070360 or AC199911.5_FGP001 or GRMZM2G052088 or AC199911.5_FGP001 or GRMZM2G042078 or AC199911.5_FGP001 or GRMZM2G143234 or AC199911.5_FGP001 or GRMZM2G143128 or AC199911.5_FGP001 or GRMZM2G011980 or AC199911.5_FGP001 or GRMZM2G449987 or AC199911.5_FGP001 or GRMZM2G021635 or AC199911.5_FGP001 or GRMZM2G154344 or AC199911.5_FGP001 or GRMZM2G100872 or AC199911.5_FGP001 or GRMZM2G015844 or AC199911.5_FGP001 or GRMZM2G171628 or AC199911.5_FGP001 or GRMZM2G336839 or AC199911.5_FGP001 or GRMZM2G429727 or AC199911.5_FGP001 or GRMZM2G163233 or AC199911.5_FGP001 or GRMZM2G146292 or AC199911.5_FGP001 or GRMZM2G331417 or AC199911.5_FGP001 or GRMZM2G367206 or AC199911.5_FGP001 or GRMZM2G319022 or AC199911.5_FGP001 or GRMZM2G069458 or AC199911.5_FGP001 or GRMZM2G009638 or AC199911.5_FGP001 or GRMZM2G086869 or AC199911.5_FGP001 or GRMZM2G045550 or AC199911.5_FGP001 or GRMZM2G041456 or AC199911.5_FGP001 or GRMZM2G475897 or AC199911.5_FGP001 or ndhK or AC199911.5_FGP001 or GRMZM2G448389 or AC199911.5_FGP001 or GRMZM2G093855 or AC199911.5_FGP001 or GRMZM2G131575 or GRMZM2G398062 or GRMZM2G059117 or GRMZM2G398062 or GRMZM2G078468 or GRMZM2G398062 or GRMZM2G326945 or GRMZM2G398062 or GRMZM2G008232 or GRMZM2G398062 or GRMZM2G158131 or GRMZM2G398062 or GRMZM2G158766 or GRMZM2G398062 or GRMZM2G063271 or GRMZM2G398062 or GRMZM2G319074 or GRMZM2G398062 or atpI or GRMZM2G398062 or atpB or GRMZM2G398062 or atp4 or GRMZM2G398062 or GRMZM2G036685 or GRMZM2G398062 or GRMZM2G079777 or GRMZM2G398062 or GRMZM2G305757 or GRMZM2G398062 or GRMZM2G359735 or GRMZM2G398062 or vpp1 or GRMZM2G398062 or GRMZM2G066111 or GRMZM2G398062 or atpH or GRMZM2G398062 or GRMZM2G109418 or GRMZM2G398062 or GRMZM2G470035 or GRMZM2G398062 or GRMZM2G094497 or GRMZM2G398062 or sal1 or GRMZM2G398062 or GRMZM2G080423 or GRMZM2G398062 or GRMZM2G321725 or GRMZM2G398062 or GRMZM2G048375 or GRMZM2G398062 or GRMZM2G391833 or GRMZM2G398062 or GRMZM2G021331 or GRMZM2G398062 or GRMZM2G150367 or GRMZM2G398062 or GRMZM2G372709 or GRMZM2G398062 or AC194341.4_FGP002 or GRMZM2G398062 or GRMZM2G157758 or GRMZM2G398062 or GRMZM5G867882 or GRMZM2G398062 or GRMZM2G030167 or GRMZM2G398062 or GRMZM2G070807 or GRMZM2G398062 or GRMZM5G898887 or GRMZM2G398062 or GRMZM2G354621 or GRMZM2G398062 or GRMZM2G354615 or GRMZM2G398062 or GRMZM2G138220 or GRMZM2G398062 or GRMZM2G048907 or GRMZM2G398062 or GRMZM2G019999 or GRMZM2G398062 or GRMZM5G893252 or GRMZM2G398062 or atp6 or GRMZM2G398062 or GRMZM2G332102 or GRMZM2G398062 or GRMZM2G701024 or GRMZM2G398062 or GRMZM2G181151 or GRMZM2G398062 or GRMZM2G701207 or GRMZM2G398062 or GRMZM2G062854 or GRMZM2G398062 or GRMZM2G401040 or GRMZM2G398062 or GRMZM2G128877 or GRMZM2G398062 or GRMZM2G391831 or GRMZM2G398062 or GRMZM2G364172 or GRMZM2G398062 or GRMZM2G118558 or GRMZM2G398062 or GRMZM2G156068 or GRMZM2G398062 or GRMZM2G042380 or GRMZM2G398062 or GRMZM2G025171 or GRMZM2G398062 or GRMZM2G114052 or GRMZM2G398062 or GRMZM2G421857 or GRMZM2G398062 or GRMZM2G470307 or GRMZM2G398062 or GRMZM2G078839 or GRMZM2G398062 or GRMZM2G028774 or GRMZM2G398062 or GRMZM2G016068 or GRMZM2G398062 or GRMZM2G069229 or GRMZM2G398062 or GRMZM2G041275 or GRMZM2G398062 or GRMZM2G070360 or GRMZM2G398062 or GRMZM2G052088 or GRMZM2G398062 or GRMZM2G042078 or GRMZM2G398062 or GRMZM2G143234 or GRMZM2G398062 or GRMZM2G143128 or GRMZM2G398062 or GRMZM2G011980 or GRMZM2G398062 or GRMZM2G449987 or GRMZM2G398062 or GRMZM2G021635 or GRMZM2G398062 or GRMZM2G154344 or GRMZM2G398062 or GRMZM2G100872 or GRMZM2G398062 or GRMZM2G015844 or GRMZM2G398062 or GRMZM2G171628 or GRMZM2G398062 or GRMZM2G336839 or GRMZM2G398062 or GRMZM2G429727 or GRMZM2G398062 or GRMZM2G163233 or GRMZM2G398062 or GRMZM2G146292 or GRMZM2G398062 or GRMZM2G331417 or GRMZM2G398062 or GRMZM2G367206 or GRMZM2G398062 or GRMZM2G319022 or GRMZM2G398062 or GRMZM2G069458 or GRMZM2G398062 or GRMZM2G009638 or GRMZM2G398062 or GRMZM2G086869 or GRMZM2G398062 or GRMZM2G045550 or GRMZM2G398062 or GRMZM2G041456 or GRMZM2G398062 or GRMZM2G475897 or GRMZM2G398062 or ndhK or GRMZM2G398062 or GRMZM2G448389 or GRMZM2G398062 or GRMZM2G093855 or GRMZM2G398062 or GRMZM2G131575 or GRMZM2G059117 or GRMZM2G078468 or GRMZM2G059117 or GRMZM2G326945 or GRMZM2G059117 or GRMZM2G008232 or GRMZM2G059117 or GRMZM2G158131 or GRMZM2G059117 or GRMZM2G158766 or GRMZM2G059117 or GRMZM2G063271 or GRMZM2G059117 or GRMZM2G319074 or GRMZM2G059117 or atpI or GRMZM2G059117 or atpB or GRMZM2G059117 or atp4 or GRMZM2G059117 or GRMZM2G036685 or GRMZM2G059117 or GRMZM2G079777 or GRMZM2G059117 or GRMZM2G305757 or GRMZM2G059117 or GRMZM2G359735 or GRMZM2G059117 or vpp1 or GRMZM2G059117 or GRMZM2G066111 or GRMZM2G059117 or atpH or GRMZM2G059117 or GRMZM2G109418 or GRMZM2G059117 or GRMZM2G470035 or GRMZM2G059117 or GRMZM2G094497 or GRMZM2G059117 or sal1 or GRMZM2G059117 or GRMZM2G080423 or GRMZM2G059117 or GRMZM2G321725 or GRMZM2G059117 or GRMZM2G048375 or GRMZM2G059117 or GRMZM2G391833 or GRMZM2G059117 or GRMZM2G021331 or GRMZM2G059117 or GRMZM2G150367 or GRMZM2G059117 or GRMZM2G372709 or GRMZM2G059117 or AC194341.4_FGP002 or GRMZM2G059117 or GRMZM2G157758 or GRMZM2G059117 or GRMZM5G867882 or GRMZM2G059117 or GRMZM2G030167 or GRMZM2G059117 or GRMZM2G070807 or GRMZM2G059117 or GRMZM5G898887 or GRMZM2G059117 or GRMZM2G354621 or GRMZM2G059117 or GRMZM2G354615 or GRMZM2G059117 or GRMZM2G138220 or GRMZM2G059117 or GRMZM2G048907 or GRMZM2G059117 or GRMZM2G019999 or GRMZM2G059117 or GRMZM5G893252 or GRMZM2G059117 or atp6 or GRMZM2G059117 or GRMZM2G332102 or GRMZM2G059117 or GRMZM2G701024 or GRMZM2G059117 or GRMZM2G181151 or GRMZM2G059117 or GRMZM2G701207 or GRMZM2G059117 or GRMZM2G062854 or GRMZM2G059117 or GRMZM2G401040 or GRMZM2G059117 or GRMZM2G128877 or GRMZM2G059117 or GRMZM2G391831 or GRMZM2G059117 or GRMZM2G364172 or GRMZM2G059117 or GRMZM2G118558 or GRMZM2G059117 or GRMZM2G156068 or GRMZM2G059117 or GRMZM2G042380 or GRMZM2G059117 or GRMZM2G025171 or GRMZM2G059117 or GRMZM2G114052 or GRMZM2G059117 or GRMZM2G421857 or GRMZM2G059117 or GRMZM2G470307 or GRMZM2G059117 or GRMZM2G078839 or GRMZM2G059117 or GRMZM2G028774 or GRMZM2G059117 or GRMZM2G016068 or GRMZM2G059117 or GRMZM2G069229 or GRMZM2G059117 or GRMZM2G041275 or GRMZM2G059117 or GRMZM2G070360 or GRMZM2G059117 or GRMZM2G052088 or GRMZM2G059117 or GRMZM2G042078 or GRMZM2G059117 or GRMZM2G143234 or GRMZM2G059117 or GRMZM2G143128 or GRMZM2G059117 or GRMZM2G011980 or GRMZM2G059117 or GRMZM2G449987 or GRMZM2G059117 or GRMZM2G021635 or GRMZM2G059117 or GRMZM2G154344 or GRMZM2G059117 or GRMZM2G100872 or GRMZM2G059117 or GRMZM2G015844 or GRMZM2G059117 or GRMZM2G171628 or GRMZM2G059117 or GRMZM2G336839 or GRMZM2G059117 or GRMZM2G429727 or GRMZM2G059117 or GRMZM2G163233 or GRMZM2G059117 or GRMZM2G146292 or GRMZM2G059117 or GRMZM2G331417 or GRMZM2G059117 or GRMZM2G367206 or GRMZM2G059117 or GRMZM2G319022 or GRMZM2G059117 or GRMZM2G069458 or GRMZM2G059117 or GRMZM2G009638 or GRMZM2G059117 or GRMZM2G086869 or GRMZM2G059117 or GRMZM2G045550 or GRMZM2G059117 or GRMZM2G041456 or GRMZM2G059117 or GRMZM2G475897 or GRMZM2G059117 or ndhK or GRMZM2G059117 or GRMZM2G448389 or GRMZM2G059117 or GRMZM2G093855 or GRMZM2G059117 or GRMZM2G131575 or GRMZM2G078468 or GRMZM2G326945 or GRMZM2G078468 or GRMZM2G008232 or GRMZM2G078468 or GRMZM2G158131 or GRMZM2G078468 or GRMZM2G158766 or GRMZM2G078468 or GRMZM2G063271 or GRMZM2G078468 or GRMZM2G319074 or GRMZM2G078468 or atpI or GRMZM2G078468 or atpB or GRMZM2G078468 or atp4 or GRMZM2G078468 or GRMZM2G036685 or GRMZM2G078468 or GRMZM2G079777 or GRMZM2G078468 or GRMZM2G305757 or GRMZM2G078468 or GRMZM2G359735 or GRMZM2G078468 or vpp1 or GRMZM2G078468 or GRMZM2G066111 or GRMZM2G078468 or atpH or GRMZM2G078468 or GRMZM2G109418 or GRMZM2G078468 or GRMZM2G470035 or GRMZM2G078468 or GRMZM2G094497 or GRMZM2G078468 or sal1 or GRMZM2G078468 or GRMZM2G080423 or GRMZM2G078468 or GRMZM2G321725 or GRMZM2G078468 or GRMZM2G048375 or GRMZM2G078468 or GRMZM2G391833 or GRMZM2G078468 or GRMZM2G021331 or GRMZM2G078468 or GRMZM2G150367 or GRMZM2G078468 or GRMZM2G372709 or GRMZM2G078468 or AC194341.4_FGP002 or GRMZM2G078468 or GRMZM2G157758 or GRMZM2G078468 or GRMZM5G867882 or GRMZM2G078468 or GRMZM2G030167 or GRMZM2G078468 or GRMZM2G070807 or GRMZM2G078468 or GRMZM5G898887 or GRMZM2G078468 or GRMZM2G354621 or GRMZM2G078468 or GRMZM2G354615 or GRMZM2G078468 or GRMZM2G138220 or GRMZM2G078468 or GRMZM2G048907 or GRMZM2G078468 or GRMZM2G019999 or GRMZM2G078468 or GRMZM5G893252 or GRMZM2G078468 or atp6 or GRMZM2G078468 or GRMZM2G332102 or GRMZM2G078468 or GRMZM2G701024 or GRMZM2G078468 or GRMZM2G181151 or GRMZM2G078468 or GRMZM2G701207 or GRMZM2G078468 or GRMZM2G062854 or GRMZM2G078468 or GRMZM2G401040 or GRMZM2G078468 or GRMZM2G128877 or GRMZM2G078468 or GRMZM2G391831 or GRMZM2G078468 or GRMZM2G364172 or GRMZM2G078468 or GRMZM2G118558 or GRMZM2G078468 or GRMZM2G156068 or GRMZM2G078468 or GRMZM2G042380 or GRMZM2G078468 or GRMZM2G025171 or GRMZM2G078468 or GRMZM2G114052 or GRMZM2G078468 or GRMZM2G421857 or GRMZM2G078468 or GRMZM2G470307 or GRMZM2G078468 or GRMZM2G078839 or GRMZM2G078468 or GRMZM2G028774 or GRMZM2G078468 or GRMZM2G016068 or GRMZM2G078468 or GRMZM2G069229 or GRMZM2G078468 or GRMZM2G041275 or GRMZM2G078468 or GRMZM2G070360 or GRMZM2G078468 or GRMZM2G052088 or GRMZM2G078468 or GRMZM2G042078 or GRMZM2G078468 or

(continued) GRMZM2G143234 or GRMZM2G078468 or GRMZM2G143128 or GRMZM2G078468 or GRMZM2G011980 or GRMZM2G078468 or GRMZM2G449987 or GRMZM2G078468 or GRMZM2G021635 or GRMZM2G078468 or GRMZM2G154344 or GRMZM2G078468 or GRMZM2G100872 or GRMZM2G078468 or GRMZM2G015844 or GRMZM2G078468 or GRMZM2G171628 or GRMZM2G078468 or GRMZM2G336839 or GRMZM2G078468 or GRMZM2G429727 or GRMZM2G078468 or GRMZM2G163233 or GRMZM2G078468 or GRMZM2G146292 or GRMZM2G078468 or GRMZM2G331417 or GRMZM2G078468 or GRMZM2G367206 or GRMZM2G078468 or GRMZM2G319022 or GRMZM2G078468 or GRMZM2G069458 or GRMZM2G078468 or GRMZM2G009638 or GRMZM2G078468 or GRMZM2G086869 or GRMZM2G078468 or GRMZM2G045550 or GRMZM2G078468 or GRMZM2G041456 or GRMZM2G078468 or GRMZM2G475897 or GRMZM2G078468 or ndhK or GRMZM2G078468 or GRMZM2G448389 or GRMZM2G078468 or GRMZM2G093855 or GRMZM2G078468 or GRMZM2G131575 or GRMZM2G326945 or GRMZM2G008232 or GRMZM2G326945 or GRMZM2G158131 or GRMZM2G326945 or GRMZM2G158766 or GRMZM2G326945 or GRMZM2G063271 or GRMZM2G326945 or GRMZM2G319074 or GRMZM2G326945 or atpI or GRMZM2G326945

Subsystem: Purine metabolism